YL31 (AGStecher/OMM12-Resource): mandelate degradation I
Organism: Flavonifractor plautii
11 reactions and 1 gene.

reaction | equation | compartment | EC | gene rule | PMID
4-hydroxybenzaldehyde:NAD+ oxidoreductase | H2O + NAD + p-Hydroxybenzaldehyde ⇌ 2 H+ + NADH + 4-Hydroxybenzoate | cytosol | 1.2.1.28 | QQR07692_1 | -
4-Hydroxybenzaldehyde:NADP+ oxidoreductase | H2O + NADP + p-Hydroxybenzaldehyde ⇌ 2 H+ + NADPH + 4-Hydroxybenzoate | cytosol | 1.2.1.7 | QQR07692_1 | -
Benzaldehyde:NAD+ oxidoreductase | H2O + NAD + Benzaldehyde ⇌ 2 H+ + NADH + Benzoate | cytosol | 1.2.1.28 | QQR07692_1 | -
benzaldehyde:NADP+ oxidoreductase | H2O + NADP + Benzaldehyde ⇌ 2 H+ + NADPH + Benzoate | cytosol | 1.2.1.7 | QQR07692_1 | -
p-Methylbenzaldehyde:NADP+ oxidoreductase | H2O + NADP + p-Tolualdehyde ⇌ 2 H+ + NADPH + Toluate | cytosol | 1.2.1.7 | QQR07692_1 | -
Benzaldehyde dehydrogenase | H2O + NAD + p-Tolualdehyde ⇌ 2 H+ + NADH + Toluate | cytosol | 1.2.1.7 | QQR07692_1 | -
rxn03934 | H2O + NADP + o-Tolualdehyde ⇌ 2 H+ + NADPH + o-Toluate | cytosol | 1.2.1.7 | QQR07692_1 | -
rxn03935 | H2O + NADP + m-Tolualdehyde ⇌ 2 H+ + NADPH + m-toluate | cytosol | 1.2.1.7 | QQR07692_1 | -
Benzaldehyde dehydrogenase | H2O + NAD + m-Tolualdehyde ⇌ 2 H+ + NADH + m-toluate | cytosol | 1.2.1.7 | QQR07692_1 | -
3-hydroxybenzaldehyde:NADP+ oxidoreductase | H2O + NADP + 3-Hydroxybenzaldehyde ⇌ 2 H+ + NADPH + 3-Hydroxybenzoate | cytosol | 1.2.1.7 | QQR07692_1 | -
3-hydroxybenzaldehyde:NAD+ oxidoreductase | H2O + NAD + 3-Hydroxybenzaldehyde ⇌ 2 H+ + NADH + 3-Hydroxybenzoate | cytosol | 1.2.1.28 | QQR07692_1 | -